filtered-Reactions.tbl (DriesClose/Validation-PaRMMoSaHN): 1,3-propanediol biosynthesis (engineered)
Organism: an organism or community that the file does not name
28 reactions and 6 genes.

reaction | equation | compartment | EC | gene rule | PMID
ATP:D-glucose 6-phosphotransferase | D-Glucose + ATP => H+ + ADP + D-glucose-6-phosphate | cytosol | 2.7.1.1, 2.7.1.2 | KDHFCO_11945 | -
D-glucose-6-phosphate aldose-ketose-isomerase | D-glucose-6-phosphate <=> D-fructose-6-phosphate | cytosol | 5.3.1.9 | KDHFCO_12730 | -
ATP:D-fructose-6-phosphate 1-phosphotransferase | ATP + D-fructose-6-phosphate => H+ + ADP + D-fructose-1,6-bisphosphate | cytosol | 2.7.1.11 | KDHFCO_05860 | -
D-fructose-1,6-bisphosphate D-glyceraldehyde-3-phosphate-lyase (glycerone-phosphate-forming) | D-fructose-1,6-bisphosphate <=> Glycerone-phosphate + Glyceraldehyde3-phosphate | cytosol | 4.1.2.13, 4.1.2.7 | KDHFCO_11230 | -
sn-Glycerol-3-phosphate:NAD+ 2-oxidoreductase | H+ + NADH + Glycerone-phosphate => NAD + Glycerol-3-phosphate | cytosol | 1.1.1.8 | KDHFCO_05840 | -
Sedoheptulose 1,7-bisphosphate D-glyceraldehyde-3-phosphate-lyase | Sedoheptulose 1,7-bisphosphate <=> Glycerone-phosphate + D-Erythrose4-phosphate | cytosol | 4.1.2.13, 4.1.2.7 | KDHFCO_11230 | -
D-Fructose 1-phosphate D-glyceraldehyde-3-phosphate-lyase | D-fructose-1-phosphate <=> Glycerone-phosphate + D-Glyceraldehyde | cytosol | 4.1.2.13, 4.1.2.7 | KDHFCO_11230 | -
beta-D-fructose-1,6-bisphosphate D-glyceraldehyde-3-phosphate-lyase (glycerone-phosphate-forming) | 1,6-di-O-phosphonato-beta-D-fructofuranose <=> Glycerone-phosphate + Glyceraldehyde3-phosphate | cytosol | 4.1.2.13, 4.1.2.7 | KDHFCO_11230 | -
CTP:D-fructose-6-phosphate 1-phosphotransferase | CTP + D-fructose-6-phosphate => H+ + CDP + D-fructose-1,6-bisphosphate | cytosol | 2.7.1.11 | KDHFCO_05860 | -
UTP:D-fructose-6-phosphate 1-phosphotransferase | UTP + D-fructose-6-phosphate => H+ + UDP + D-fructose-1,6-bisphosphate | cytosol | 2.7.1.11 | KDHFCO_05860 | -
ITP:D-fructose-6-phosphate 1-phosphotransferase | ITP + D-fructose-6-phosphate => H+ + IDP + D-fructose-1,6-bisphosphate | cytosol | 2.7.1.11 | KDHFCO_05860 | -
beta-D-Glucose 6-phosphate ketol-isomerase | beta-D-Glucose 6-phosphate <=> D-fructose-6-phosphate | cytosol | 5.3.1.9 | KDHFCO_12730 | -
alpha-D-Glucose 6-phosphate ketol-isomerase | D-glucose-6-phosphate <=> beta-D-Glucose 6-phosphate | cytosol | 5.3.1.9 | KDHFCO_12730 | -
ATP:beta-D-glucose 6-phosphotransferase | beta-D-Glucose + ATP => H+ + ADP + beta-D-Glucose 6-phosphate | cytosol | 2.7.1.1, 2.7.1.2 | KDHFCO_11945 | -
ATP:Sedoheptulose 7-phosphate 1-phosphotransferase | ATP + Sedoheptulose7-phosphate => H+ + ADP + Sedoheptulose 1,7-bisphosphate | cytosol | 2.7.1.11 | KDHFCO_05860 | -
CTP:Sedoheptulose 7-phosphate 1-phosphotransferase | CTP + Sedoheptulose7-phosphate => H+ + CDP + Sedoheptulose 1,7-bisphosphate | cytosol | 2.7.1.11 | KDHFCO_05860 | -
UTP:Sedoheptulose 7-phosphate 1-phosphotransferase | UTP + Sedoheptulose7-phosphate => H+ + UDP + Sedoheptulose 1,7-bisphosphate | cytosol | 2.7.1.11 | KDHFCO_05860 | -
ITP:Sedoheptulose 7-phosphate 1-phosphotransferase | ITP + Sedoheptulose7-phosphate => H+ + IDP + Sedoheptulose 1,7-bisphosphate | cytosol | 2.7.1.11 | KDHFCO_05860 | -
ATP:D-tagatose-6-phosphate 1-phosphotransferase | ATP + D-Tagatose 6-phosphate => H+ + ADP + D-Tagatose 1,6-biphosphate | cytosol | 2.7.1.11 | KDHFCO_05860 or KDHFCO_08145 | -
CTP:D-Tagatose 6-phosphate 1-phosphotransferase | CTP + D-Tagatose 6-phosphate => H+ + CDP + D-Tagatose 1,6-biphosphate | cytosol | 2.7.1.11 | KDHFCO_05860 | -
UTP:D-Tagatose 6-phosphate 1-phosphotransferase | UTP + D-Tagatose 6-phosphate => H+ + UDP + D-Tagatose 1,6-biphosphate | cytosol | 2.7.1.11 | KDHFCO_05860 | -
ITP:D-Tagatose 6-phosphate 1-phosphotransferase | ITP + D-Tagatose 6-phosphate => H+ + IDP + D-Tagatose 1,6-biphosphate | cytosol | 2.7.1.11 | KDHFCO_05860 | -
ATP:alpha-D-glucose 6-phosphotransferase | ATP + ALPHA-D-GLUCOSE => H+ + ADP + 6-O-phosphonato-alpha-D-glucopyranose | cytosol | 2.7.1.1, 2.7.1.2 | KDHFCO_11945 | -
alpha-D-Glucose 6-phosphate ketol-isomerase | 6-O-phosphonato-alpha-D-glucopyranose <=> 6-O-phosphonato-beta-D-fructofuranose | cytosol | 5.3.1.9 | KDHFCO_12730 | -
CTP:D-fructose-6-phosphate 1-phosphotransferase | CTP + 6-O-phosphonato-beta-D-fructofuranose => H+ + CDP + 1,6-di-O-phosphonato-beta-D-fructofuranose | cytosol | 2.7.1.11 | KDHFCO_05860 | -
UTP:D-fructose-6-phosphate 1-phosphotransferase | UTP + 6-O-phosphonato-beta-D-fructofuranose => H+ + UDP + 1,6-di-O-phosphonato-beta-D-fructofuranose | cytosol | 2.7.1.11 | KDHFCO_05860 | -
ITP:D-fructose-6-phosphate 1-phosphotransferase | ITP + 6-O-phosphonato-beta-D-fructofuranose => H+ + IDP + 1,6-di-O-phosphonato-beta-D-fructofuranose | cytosol | 2.7.1.11 | KDHFCO_05860 | -
ATP:D-fructose-6-phosphate 1-phosphotransferase | ATP + 6-O-phosphonato-beta-D-fructofuranose => H+ + ADP + 1,6-di-O-phosphonato-beta-D-fructofuranose | cytosol | 2.7.1.11 | KDHFCO_05860 | -